One subsystem of Evidenced-Zma-Model_SEED_model (cropsinsilico/tissue-specific-FBA-models), a genome-scale metabolic model of Zea mays: 7 reactions and 14 genes.
The model file names no subsystems; reactions are grouped by the subsystem or pathway that their identifiers have in BiGG, VMH, KEGG or MetaCyc, so a group may be only a fragment of its pathway.

1. dihydrolipoyl acetyltransferase, EC 2.3.1.12
   Pyruvate-dehydrogenase-acetylDHlipoyl + CoA => Acetyl-CoA + Pyruvate-dehydrogenase-dihydrolipoate  (cytosol_0)
   Genes: GRMZM2G121200_T01.CDS or GRMZM2G036534_T01.CDS or GRMZM2G161969_T01.CDS or GRMZM2G117786_T01.CDS or GRMZM2G015132_T01.CDS or GRMZM2G165176_T01.CDS or GRMZM2G082664_T01.CDS or GRMZM2G058702_T01.CDS or GRMZM2G036534_T02.CDS

2. RXN0-1132, EC 1.8.1.4
   NAD + Pyruvate-dehydrogenase-dihydrolipoate <=> NADH + H+ + Pyruvate-dehydrogenase-lipoate  (cytosol_0)
   Genes: GRMZM2G152958_T02.CDS or GRMZM2G152958_T01.CDS or GRMZM2G145595_T02.CDS or GRMZM2G145595_T01.CDS or GRMZM2G073774_T01.CDS

3. Lipoate acetyltransferase d0, EC 2.3.1.12
   Pyruvate-dehydrogenase-acetylDHlipoyl + CoA => Acetyl-CoA + Pyruvate-dehydrogenase-dihydrolipoate  (plastid_0)
   Genes: GRMZM2G036534_T01.CDS or GRMZM2G117786_T01.CDS or GRMZM2G121200_T01.CDS or GRMZM2G165176_T01.CDS or GRMZM2G058702_T01.CDS or GRMZM2G036534_T02.CDS

4. RXN0-1132, EC 1.8.1.4
   NAD + Pyruvate-dehydrogenase-dihydrolipoate <=> NADH + H+ + Pyruvate-dehydrogenase-lipoate  (plastid_0)
   Genes: GRMZM2G152958_T02.CDS or GRMZM2G152958_T01.CDS or GRMZM2G145595_T02.CDS or GRMZM2G145595_T01.CDS or GRMZM2G073774_T01.CDS

5. Lipoate acetyltransferase m0, EC 2.3.1.12
   Pyruvate-dehydrogenase-acetylDHlipoyl + CoA => Acetyl-CoA + Pyruvate-dehydrogenase-dihydrolipoate  (mitochondria_0)
   Genes: GRMZM2G161969_T01.CDS or GRMZM2G015132_T01.CDS or GRMZM2G082664_T01.CDS

6. RXN0-1132, EC 1.8.1.4
   NAD + Pyruvate-dehydrogenase-dihydrolipoate => NADH + H+ + Pyruvate-dehydrogenase-lipoate  (mitochondria_0)
   Genes: unknown gene

7. RXN0-1132, EC 1.8.1.4
   NAD + Pyruvate-dehydrogenase-dihydrolipoate <=> NADH + H+ + Pyruvate-dehydrogenase-lipoate  (endoplasmic_Reticulum_0)
   Genes: GRMZM2G152958_T02.CDS or GRMZM2G152958_T01.CDS or GRMZM2G145595_T02.CDS or GRMZM2G145595_T01.CDS or GRMZM2G073774_T01.CDS

Genes: GRMZM2G152958_T02.CDS, GRMZM2G152958_T01.CDS, GRMZM2G145595_T02.CDS, GRMZM2G145595_T01.CDS, GRMZM2G073774_T01.CDS, GRMZM2G121200_T01.CDS, GRMZM2G036534_T01.CDS, GRMZM2G161969_T01.CDS, GRMZM2G117786_T01.CDS, GRMZM2G015132_T01.CDS, GRMZM2G165176_T01.CDS, GRMZM2G082664_T01.CDS, GRMZM2G058702_T01.CDS, GRMZM2G036534_T02.CDS

Subsystem: superpathway of acetyl-CoA biosynthesis